Bacillus subtilis subsp. subtilis str. 168 SEED model (ModelSEED/ProjectNotebooks): Butanol Biosynthesis
Organism: Bacillus subtilis subsp. subtilis str. 168
4 reactions and 9 genes.

reaction | equation | compartment | EC | gene rule | PMID
rxn02167: (S)-3-Hydroxybutanoyl-CoA hydro-lyase | (S)-3-Hydroxybutyryl-CoA <-> H2O + Crotonyl-CoA | cytosol | 4.2.1.17 | (peg.1719) or (peg.2857) | -
rxn00868: Butanoyl-CoA:(acceptor) 2,3-oxidoreductase | NADH + H+ + Crotonyl-CoA -> NAD + Butyryl-CoA | cytosol | 1.3.1.44 | (peg.2419) or (peg.3287) or (peg.3724) or (peg.452) | -
rxn01452: (S)-3-Hydroxybutanoyl-CoA:NADP+ oxidoreductase | NADP + (S)-3-Hydroxybutyryl-CoA <-> NADPH + H+ + Acetoacetyl-CoA | cytosol | 1.1.1.157 | peg.2420 | -
rxn02527 | NADH + H+ + Butanal <-> NAD + n-Butanol | cytosol | 1.1.1.- | peg.3139 and peg.3140 | -

Genes: peg.2419, peg.3287, peg.3724, peg.452, peg.1719, peg.2857, peg.2420, peg.3139, peg.3140